One subsystem of Eubacterium rectale ERR1022318 (petemeng/metagenomics-best-practices), a genome-scale metabolic model of an organism or community that the file does not name: 3 reactions and 3 genes.
The model file names no subsystems; reactions are grouped by the subsystem or pathway that their identifiers have in BiGG, VMH, KEGG or MetaCyc, so a group may be only a fragment of its pathway.

1. 4-amino-5-hydroxymethyl-2-methylpyrimidine synthetase
   5-amino-1-(5-phospho-D-ribosyl)imidazole + H2O → 4-Amino-5-hydroxymethyl-2-methylpyrimidine + glycolaldehyde + 0.5 O2 + phosphate  (cytosol)
   Genes: ERR1022318.contigs.RAST.CDS.1924

2. Thiamin Pyrophosphokinase (Ec 2.7.6.2)
   ATP + Thiamin → AMP + H+ + Thiamine diphosphate  (cytosol)
   Genes: ERR1022318.contigs.RAST.CDS.2658

3. thiaminase, EC 3.5.99.2
   H2O + Thiamin → 4-Amino-5-hydroxymethyl-2-methylpyrimidine + 4-Methyl-5-(2-hydroxyethyl)-thiazole + H+  (cytosol)
   Genes: ERR2221160.contigs.RAST.CDS.1120

Genes: ERR1022318.contigs.RAST.CDS.1924, ERR1022318.contigs.RAST.CDS.2658, ERR2221160.contigs.RAST.CDS.1120

Subsystem: Thiamine metabolism